KEGG-2 (Salb-GEM): Phenazine biosynthesis
Organism: Streptomyces albus J1074
12 reactions and 6 genes.

1. (2S)-2-amino-4-deoxychorismate pyruvate-hydrolase (R11463), EC 3.3.2.15
   H2O + 2-Amino-2-deoxyisochorismate <-> Pyruvate + (5S,6S)-6-Amino-5-hydroxycyclohexa-1,3-diene-1-carboxylate  (system)
   Genes: WP_015506853.1
   Note: Included by getKEGGModelFromOrganism (using HMMs)

2. Chorismate pyruvate-lyase (amino-accepting) (R00986), EC 4.1.3.27
   L-Glutamine + Chorismate <-> Pyruvate + L-Glutamate + Anthranilate  (system)
   Genes: WP_003947541.1 or WP_003949344.1
   Note: Included by getKEGGModelFromOrganism (using HMMs)

3. (2S)-2-amino-4-deoxychorismate:L-glutamate aminotransferase (R08956), EC 2.6.1.86
   L-Glutamate + 2-Amino-2-deoxyisochorismate <-> L-Glutamine + Chorismate  (system)
   Genes: WP_003947613.1 or WP_003951750.1
   Note: Included by getKEGGModelFromOrganism (using HMMs)

4. Anthranilate:CoA ligase (AMP-forming) (R00982), EC 6.2.1.32
   ATP + CoA + Anthranilate <-> Diphosphate + AMP + Anthraniloyl-CoA  (system)
   Genes: WP_015507662.1
   Note: Included by getKEGGModelFromOrganism (using HMMs)

5. R11570
   Oxygen + (1R,6R)-1,4,5,5a,6,9-Hexahydrophenazine-1,6-dicarboxylate <-> CO2 + Hydrogen peroxide + (1R,10aS)-1,4,10,10a-Tetrahydrophenazine-1-carboxylate  (system)
   Note: Included by getKEGGModelFromOrganism (using HMMs). Spontaneous reaction

6. R11571
   (1R,10aS)-1,4,10,10a-Tetrahydrophenazine-1-carboxylate <-> (1R)-1,4,5,10-Tetrahydrophenazine-1-carboxylate  (system)
   Note: Included by getKEGGModelFromOrganism (using HMMs). Spontaneous reaction

7. R11572
   Oxygen + (1R)-1,4,5,10-Tetrahydrophenazine-1-carboxylate <-> CO2 + Hydrogen peroxide + 5,10-Dihydrophenazine  (system)
   Note: Included by getKEGGModelFromOrganism (using HMMs). Spontaneous reaction

8. R11573
   Oxygen + 5,10-Dihydrophenazine <-> Hydrogen peroxide + Phenazine  (system)
   Note: Included by getKEGGModelFromOrganism (using HMMs). Spontaneous reaction

9. R11574
   (5aS)-5,5a-Dihydrophenazine-1,6-dicarboxylate <-> 5,10-Dihydrophenazine-1,6-dicarboxylate  (system)
   Note: Included by getKEGGModelFromOrganism (using HMMs). Spontaneous reaction

10. R11575
   Oxygen + 5,10-Dihydrophenazine-1,6-dicarboxylate <-> Hydrogen peroxide + Phenazine-1,6-dicarboxylic acid  (system)
   Note: Included by getKEGGModelFromOrganism (using HMMs). Spontaneous reaction

11. R11576
   (10aS)-10,10a-Dihydrophenazine-1-carboxylate <-> 5,10-Dihydrophenazine-1-carboxylate  (system)
   Note: Included by getKEGGModelFromOrganism (using HMMs). Spontaneous reaction

12. R11577
   Oxygen + 5,10-Dihydrophenazine-1-carboxylate <-> Hydrogen peroxide + Phenazine-1-carboxylate  (system)
   Note: Included by getKEGGModelFromOrganism (using HMMs). Spontaneous reaction

Genes: WP_015507662.1, WP_003947541.1, WP_003949344.1, WP_003947613.1, WP_003951750.1, WP_015506853.1